A KEGG organism pathway
Organism: Amycolatopsis bartoniae (Prokaryotes > Bacteria > Actinomycetota > Amycolatopsis) (part 9 of 9)
Derived from the reference map by orthology, which does not show that the pathway is active here.

[Further reactions]
* Pyridoxal <=> Pyridoxine. Pyridoxine + NADP+ <=> Pyridoxal + NADPH + H+ (R01708, EC 1.1.1.65). Catalysed by pyridoxine 4-dehydrogenase: AMYBAR_000412, AMYBAR_001591, AMYBAR_002968, AMYBAR_003079, AMYBAR_004265, AMYBAR_005480.
* Pyridoxal <=> Pyridoxamine. Pyridoxamine + H2O + Oxygen <=> Pyridoxal + Ammonia + Hydrogen peroxide (R01710, EC 1.4.3.5). Catalysed by pyridoxamine 5'-phosphate oxidase: pdxH.
* Pyridoxal <=> Pyridoxine. Pyridoxine + Oxygen <=> Pyridoxal + Hydrogen peroxide (R01711, EC 1.4.3.5). Catalysed by pyridoxamine 5'-phosphate oxidase: pdxH.
* (R)-S-Lactoylglutathione <=> (R)-Lactate. (R)-S-Lactoylglutathione + H2O <=> Glutathione + (R)-Lactate (R01736, EC 3.1.2.6). Catalysed by hydroxyacylglutathione hydrolase: AMYBAR_002528.
* O-Acetyl-L-homoserine <=> L-Homoserine. Acetyl-CoA + L-Homoserine <=> CoA + O-Acetyl-L-homoserine (R01776, EC 2.3.1.31). Catalysed by homoserine O-acetyltransferase/O-succinyltransferase: AMYBAR_006299.
* Quinate <=> 3-Dehydroquinate. Quinate + NAD+ <=> 3-Dehydroquinate + NADH + H+ (R01872, EC 1.1.1.24). Catalysed by quinate/shikimate dehydrogenase (NAD+): AMYBAR_004848.
* D-Glucosamine <=> D-Glucosaminide. D-Glucosamine + D-Glucosaminide <=> D-Glucosaminide + H2O (R01966, EC 3.2.1.165). Catalysed by exo-1,4-beta-D-glucosaminidase: AMYBAR_000581.
* O-Acetyl-L-homoserine <=> L-Homocysteine. O-Acetyl-L-homoserine + Thiosulfate + Thioredoxin + H+ <=> L-Homocysteine + Sulfite + Thioredoxin disulfide + Acetate (R02026). Catalysed by cystathionine gamma-synthase: AMYBAR_000048, AMYBAR_006435; O-acetylhomoserine (thiol)-lyase: AMYBAR_001590, AMYBAR_006300.
* Imidazole-4-acetaldehyde <=> Imidazole-4-acetate. Imidazole-4-acetaldehyde + NAD+ + H2O <=> Imidazole-4-acetate + NADH + H+ (R04065, EC 1.2.1.3). Catalysed by aldehyde dehydrogenase (NAD+): AMYBAR_000807, AMYBAR_002411, AMYBAR_002605, AMYBAR_003103, AMYBAR_003888, AMYBAR_003962, AMYBAR_004036, AMYBAR_004723, AMYBAR_005692.
* Nicotinamide-beta-riboside <=> Nicotinamide. Nicotinamide-beta-riboside + Orthophosphate <=> Nicotinamide + alpha-D-Ribose 1-phosphate (R02294, EC 2.4.2.1). Catalysed by purine-nucleoside phosphorylase: AMYBAR_000821.
* Nicotinamide-beta-riboside <=> Nicotinamide D-ribonucleotide. Nicotinamide D-ribonucleotide + H2O <=> Nicotinamide-beta-riboside + Orthophosphate (R02323, EC 3.1.3.5). Catalysed by 5'-nucleotidase: AMYBAR_007271; 5'-nucleotidase: AMYBAR_006752.
* Nicotinamide D-ribonucleotide <=> NAD+. NAD+ + H2O <=> AMP + Nicotinamide D-ribonucleotide (R00103, EC 3.6.1.22). Catalysed by NAD+ diphosphatase: nudC.
* Nicotinamide D-ribonucleotide <=> NAD+. ATP + Nicotinamide D-ribonucleotide <=> Diphosphate + NAD+ (R00137, EC 2.7.7.18). Catalysed by nicotinate-nucleotide adenylyltransferase: nadD.
* Nicotinamide D-ribonucleotide <=> Nicotinate D-ribonucleotide. Nicotinamide D-ribonucleotide + H2O <=> Nicotinate D-ribonucleotide + Ammonia (R02322, EC 3.5.1.42). Catalysed by nicotinamide-nucleotide amidase: AMYBAR_002077.
* L-Rhamnose <=> L-Rhamnulose (R02437, EC 5.3.1.14). Catalysed by L-rhamnose isomerase / sugar isomerase: rhaI (AMYBAR_003403), rhaI (AMYBAR_003590), rhaI (AMYBAR_007106).
* L-Rhamnulose <=> L-Rhamnulose 1-phosphate. ATP + L-Rhamnulose <=> ADP + L-Rhamnulose 1-phosphate (R03014, EC 2.7.1.5). Catalysed by rhamnulokinase: AMYBAR_003593, AMYBAR_007108.
* 2-Dehydro-3-deoxy-L-rhamnonate <=> 2,4-Diketo-3-deoxy-L-fuconate. 2-Dehydro-3-deoxy-L-rhamnonate + NAD+ <=> 2,4-Diketo-3-deoxy-L-fuconate + NADH + H+ (R11339, EC 1.1.1.401). Catalysed by 2-dehydro-3-deoxy-L-rhamnonate dehydrogenase (NAD+): AMYBAR_004854.
* Deoxycytidine <=> Deoxyuridine. Deoxycytidine + H2O <=> Deoxyuridine + Ammonia (R02485, EC 3.5.4.5). Catalysed by cytidine deaminase: AMYBAR_000776, AMYBAR_006393.
* Deoxyuridine <=> dUMP. ATP + Deoxyuridine <=> ADP + dUMP (R02099, EC 2.7.1.21). Catalysed by thymidine kinase: AMYBAR_003674.
* Deoxyuridine <=> dUMP. dUMP + H2O <=> Deoxyuridine + Orthophosphate (R02102, EC 3.1.3.5). Catalysed by 5'-nucleotidase: AMYBAR_007271; 5'-nucleotidase: AMYBAR_006752.
* Deoxyuridine <=> Uracil. Deoxyuridine + Orthophosphate <=> Uracil + 2-Deoxy-D-ribose 1-phosphate (R02484, EC 2.4.2.4, 2.4.2.1). Catalysed by thymidine phosphorylase: AMYBAR_000782; purine-nucleoside phosphorylase: AMYBAR_000821.
* beta-D-Fructose 6-phosphate <=> alpha-D-Glucose 6-phosphate. alpha-D-Glucose 6-phosphate <=> beta-D-Fructose 6-phosphate (R02740, EC 5.3.1.9). Catalysed by glucose-6-phosphate isomerase: AMYBAR_004235.
* 2-Deoxy-D-ribose 5-phosphate <=> D-Glyceraldehyde 3-phosphate. 2-Deoxy-D-ribose 5-phosphate <=> D-Glyceraldehyde 3-phosphate + Acetaldehyde (R01066, EC 4.1.2.4). Catalysed by deoxyribose-phosphate aldolase: deoC (AMYBAR_000808).
* 2-Deoxy-D-ribose 5-phosphate <=> Deoxyribose. 2-Deoxy-D-ribose 5-phosphate + ADP <=> Deoxyribose + ATP (R02750, EC 2.7.1.15). Catalysed by ribokinase: AMYBAR_006202, AMYBAR_007354.
* 3-Oxoacyl-[acyl-carrier protein] <=> (3R)-3-Hydroxyacyl-[acyl-carrier protein]. (3R)-3-Hydroxyacyl-[acyl-carrier protein] + NADP+ <=> 3-Oxoacyl-[acyl-carrier protein] + NADPH + H+ (R02767, EC 1.1.1.100). Catalysed by 3-oxoacyl-[acyl-carrier protein] reductase: AMYBAR_001992, fabG, AMYBAR_003958, AMYBAR_003983, AMYBAR_004046, AMYBAR_004115, AMYBAR_004167, AMYBAR_004404, AMYBAR_004406, AMYBAR_005016, AMYBAR_005298, AMYBAR_007290.
* UDP-N-acetylmuramoyl-L-alanine <=> UDP-N-acetylmuramoyl-L-alanyl-D-glutamate. ATP + UDP-N-acetylmuramoyl-L-alanine + D-Glutamate <=> ADP + Orthophosphate + UDP-N-acetylmuramoyl-L-alanyl-D-glutamate (R02783, EC 6.3.2.9). Catalysed by UDP-N-acetylmuramoylalanine--D-glutamate ligase: murD (AMYBAR_002103).
* UDP-N-acetylmuramoyl-L-alanyl-gamma-D-glutamyl-L-lysine <=> UDPMurNAc(oyl-L-Ala-D-gamma-Glu-L-Lys-D-Ala-D-Ala). ATP + UDP-N-acetylmuramoyl-L-alanyl-gamma-D-glutamyl-L-lysine + D-Alanyl-D-alanine <=> ADP + Orthophosphate + UDPMurNAc(oyl-L-Ala-D-gamma-Glu-L-Lys-D-Ala-D-Ala) (R04573, EC 6.3.2.10). Catalysed by UDP-N-acetylmuramoyl-tripeptide--D-alanyl-D-alanine ligase: murF.
* UDPMurNAc(oyl-L-Ala-D-gamma-Glu-L-Lys-D-Ala-D-Ala) <=> MurAc(oyl-L-Ala-D-gamma-Glu-L-Lys-D-Ala-D-Ala)-diphospho-undecaprenol. UDPMurNAc(oyl-L-Ala-D-gamma-Glu-L-Lys-D-Ala-D-Ala) + di-trans,poly-cis-Undecaprenyl phosphate <=> UMP + MurAc(oyl-L-Ala-D-gamma-Glu-L-Lys-D-Ala-D-Ala)-diphospho-undecaprenol (R05629, EC 2.7.8.13). Catalysed by phospho-N-acetylmuramoyl-pentapeptide-transferase: mraY.
* MurAc(oyl-L-Ala-D-gamma-Glu-L-Lys-D-Ala-D-Ala)-diphospho-undecaprenol <=> Undecaprenyl-diphospho-N-acetylmuramoyl-(N-acetylglucosamine)-L-alanyl-gamma-D-glutamyl-L-lysyl-D-alanyl-D-alanine. MurAc(oyl-L-Ala-D-gamma-Glu-L-Lys-D-Ala-D-Ala)-diphospho-undecaprenol + UDP-N-acetyl-alpha-D-glucosamine <=> Undecaprenyl-diphospho-N-acetylmuramoyl-(N-acetylglucosamine)-L-alanyl-gamma-D-glutamyl-L-lysyl-D-alanyl-D-alanine + UDP (R05662, EC 2.4.1.227). Catalysed by UDP-N-acetylglucosamine--N-acetylmuramyl-(pentapeptide) pyrophosphoryl-undecaprenol N-acetylglucosamine transferase: murG.
* Undecaprenyl-diphospho-N-acetylmuramoyl-(N-acetylglucosamine)-L-alanyl-gamma-D-glutamyl-L-lysyl-D-alanyl-D-alanine <=> Undecaprenyl-diphospho-N-acetylmuramoyl-(N-acetylglucosamine)-L-alanyl-D-isoglutaminyl-L-lysyl-D-alanyl-D-alanine. ATP + Undecaprenyl-diphospho-N-acetylmuramoyl-(N-acetylglucosamine)-L-alanyl-gamma-D-glutamyl-L-lysyl-D-alanyl-D-alanine + Ammonia <=> ADP + Orthophosphate + Undecaprenyl-diphospho-N-acetylmuramoyl-(N-acetylglucosamine)-L-alanyl-D-isoglutaminyl-L-lysyl-D-alanyl-D-alanine (R05030, EC 6.3.5.13). Catalysed by lipid II isoglutaminyl synthase (glutamine-hydrolysing): AMYBAR_003205; lipid II isoglutaminyl synthase (glutamine-hydrolysing): AMYBAR_003206.
* XTP <=> Xanthosine 5'-phosphate. XTP + H2O <=> Xanthosine 5'-phosphate + Diphosphate (R02720, EC 3.6.1.66). Catalysed by XTP/dITP diphosphohydrolase: rdgB.
* Pantetheine <=> Pantetheine 4'-phosphate. ATP + Pantetheine <=> ADP + Pantetheine 4'-phosphate (R02971, EC 2.7.1.33). Catalysed by type I pantothenate kinase: coaA; type III pantothenate kinase: AMYBAR_006923.
* UDP-N-acetylmuramoyl-L-alanine <=> UDP-N-acetylmuramate. ATP + UDP-N-acetylmuramate + L-Alanine <=> ADP + Orthophosphate + UDP-N-acetylmuramoyl-L-alanine (R03193, EC 6.3.2.8). Catalysed by UDP-N-acetylmuramate--alanine ligase: murC (AMYBAR_002106).
* O-Acetyl-L-homoserine <=> L-Cystathionine. O-Acetyl-L-homoserine + L-Cysteine <=> L-Cystathionine + Acetate (R03217, EC 2.5.1.48). Catalysed by cystathionine gamma-synthase: AMYBAR_000048, AMYBAR_006435.
* 4-Trimethylammoniobutanal <=> 4-Trimethylammoniobutanoate. 4-Trimethylammoniobutanal + NAD+ + H2O <=> 4-Trimethylammoniobutanoate + NADH + H+ (R03283, EC 1.2.1.3). Catalysed by aldehyde dehydrogenase (NAD+): AMYBAR_000807, AMYBAR_002411, AMYBAR_002605, AMYBAR_003103, AMYBAR_003888, AMYBAR_003962, AMYBAR_004036, AMYBAR_004723, AMYBAR_005692.
* 2-Carboxy-2,5-dihydro-5-oxofuran-2-acetate <=> 3-Carboxy-cis,cis-muconate (R03307, EC 5.5.1.2). Catalysed by 3-carboxy-cis,cis-muconate cycloisomerase: AMYBAR_006016.
* 3-Carboxy-cis,cis-muconate <=> 3,4-Dihydroxybenzoate. 3,4-Dihydroxybenzoate + Oxygen <=> 3-Carboxy-cis,cis-muconate (R01631, EC 1.13.11.3). Catalysed by protocatechuate 3,4-dioxygenase, alpha subunit: pcaG (AMYBAR_006017); protocatechuate 3,4-dioxygenase, beta subunit: pcaH (AMYBAR_006018).
* 2-Carboxy-2,5-dihydro-5-oxofuran-2-acetate <=> 2-Oxo-2,3-dihydrofuran-5-acetate. 2-Carboxy-2,5-dihydro-5-oxofuran-2-acetate <=> 2-Oxo-2,3-dihydrofuran-5-acetate + CO2 (R03470, EC 4.1.1.44). Catalysed by 4-carboxymuconolactone decarboxylase: AMYBAR_001157, AMYBAR_001258, pcaC (AMYBAR_006014).
* 2',3'-Cyclic AMP <=> 3'-AMP. 2',3'-Cyclic AMP + H2O <=> 3'-AMP (R03537, EC 3.1.4.16). Catalysed by 2',3'-cyclic-nucleotide 2'-phosphodiesterase: AMYBAR_003283.
* 2',3'-Cyclic UMP <=> 3'-UMP. 2',3'-Cyclic UMP + H2O <=> 3'-UMP (R03538, EC 3.1.4.16). Catalysed by 2',3'-cyclic-nucleotide 2'-phosphodiesterase: AMYBAR_003283.
* Cyanate <=> Carbamate. Cyanate + H+ + HCO3- <=> CO2 + Carbamate (R03546, EC 4.2.1.104). Catalysed by cyanate lyase: cynS (AMYBAR_007143).
* Carbamate <=> Carbamoyl phosphate. ATP + Carbamate <=> ADP + Carbamoyl phosphate (R01395, EC 6.3.5.5). Catalysed by carbamoyl-phosphate synthase large subunit: AMYBAR_000349, carB; carbamoyl-phosphate synthase small subunit: carA.
* D-Allose 6-phosphate <=> D-Allulose 6-phosphate (R09030, EC 5.3.1.6). Catalysed by ribose 5-phosphate isomerase B: AMYBAR_001670.
* L-Selenocysteine <=> L-Alanine + Hydrogen selenide. L-Selenocysteine + Reduced acceptor <=> Hydrogen selenide + L-Alanine + Acceptor (R03599, EC 4.4.1.16). Catalysed by cysteine desulfurase / selenocysteine lyase: AMYBAR_004206, AMYBAR_005896.
* Hydrogen selenide <=> Selenophosphoric acid. ATP + Hydrogen selenide + H2O <=> AMP + Selenophosphoric acid + Orthophosphate (R03595, EC 2.7.9.3). Catalysed by selenide, water dikinase: selD (AMYBAR_004136).
* Selenophosphoric acid <=> L-Selenocysteinyl-tRNA(Sec). L-Seryl-tRNA(Sec) + Selenophosphoric acid <=> L-Selenocysteinyl-tRNA(Sec) + Orthophosphate (R08219, EC 2.9.1.1). Catalysed by L-seryl-tRNA(Ser) seleniumtransferase: selA (AMYBAR_004135).
* 2-Dehydro-3-deoxy-L-fuconate <=> L-Fuconate. L-Fuconate <=> 2-Dehydro-3-deoxy-L-fuconate + H2O (R03688, EC 4.2.1.68). Catalysed by L-fuconate dehydratase: AMYBAR_004598.
* Aminoacetone <=> Methylglyoxal. Aminoacetone + H2O + Oxygen <=> Methylglyoxal + Ammonia + Hydrogen peroxide (R02529, EC 1.4.3.21). Catalysed by primary-amine oxidase: AMYBAR_004893.
* Phylloquinone <=> Phylloquinol. Phylloquinone + NADH + H+ <=> Phylloquinol + NAD+ (R03816, EC 1.6.5.2). Catalysed by NAD(P)H dehydrogenase (quinone): wrbA, AMYBAR_004939; NAD(P)H dehydrogenase (quinone): AMYBAR_002551, AMYBAR_005537.
* Glutaminyl-tRNA <=> L-Glutamyl-tRNA(Gln). Glutaminyl-tRNA + L-Glutamate + Orthophosphate + ADP <=> L-Glutamyl-tRNA(Gln) + L-Glutamine + ATP + H2O (R03905, EC 6.3.5.7). Catalysed by aspartyl-tRNA(Asn)/glutamyl-tRNA(Gln) amidotransferase subunit A: AMYBAR_000055, AMYBAR_000893, gatA (AMYBAR_001436), AMYBAR_004518, AMYBAR_005136, AMYBAR_006263; aspartyl-tRNA(Asn)/glutamyl-tRNA(Gln) amidotransferase subunit B: gatB (AMYBAR_001437); aspartyl-tRNA(Asn)/glutamyl-tRNA(Gln) amidotransferase subunit C: gatC (AMYBAR_001435).
* 2',3'-Cyclic CMP <=> 3'-CMP. 2',3'-Cyclic CMP + H2O <=> 3'-CMP (R03929, EC 3.1.4.16). Catalysed by 2',3'-cyclic-nucleotide 2'-phosphodiesterase: AMYBAR_003283.
* 2-Hydroxyglutarate <=> 2-Hydroxyglutaryl-CoA. Acetyl-CoA + 2-Hydroxyglutarate <=> Acetate + 2-Hydroxyglutaryl-CoA (R04000, EC 2.8.3.12). Catalysed by glutaconate CoA-transferase, subunit A: AMYBAR_003728, AMYBAR_004662, AMYBAR_006021; glutaconate CoA-transferase, subunit B: AMYBAR_003729, AMYBAR_004661, AMYBAR_006020.
* 3-Hydroxyisovaleryl-CoA <=> 3-Methylcrotonyl-CoA. 3-Hydroxyisovaleryl-CoA <=> 3-Methylcrotonyl-CoA + H2O (R04137, EC 4.2.1.17). Catalysed by enoyl-CoA hydratase: AMYBAR_000491, AMYBAR_002435, AMYBAR_003969, AMYBAR_004037, AMYBAR_004659, AMYBAR_004668, AMYBAR_006134; 3-hydroxyacyl-CoA dehydrogenase / enoyl-CoA hydratase / 3-hydroxybutyryl-CoA epimerase: AMYBAR_006279.
* Globoside <=> alpha-D-Galactosyl-(1->4)-beta-D-galactosyl-(1->4)-beta-D-glucosyl-(1<->1)-ceramide. alpha-D-Galactosyl-(1->4)-beta-D-galactosyl-(1->4)-beta-D-glucosyl-(1<->1)-ceramide + N-Acetyl-D-galactosamine <=> Globoside + H2O (R04184, EC 3.2.1.52). Catalysed by hexosaminidase: AMYBAR_006539.
* alpha-D-Galactosyl-(1->4)-beta-D-galactosyl-(1->4)-beta-D-glucosyl-(1<->1)-ceramide <=> Lactosylceramide. alpha-D-Galactosyl-(1->4)-beta-D-galactosyl-(1->4)-beta-D-glucosyl-(1<->1)-ceramide + H2O <=> D-Galactose + Lactosylceramide (R03618, EC 3.2.1.22). Catalysed by alpha-galactosidase: AMYBAR_004567; alpha-galactosidase: AMYBAR_002355, AMYBAR_006525.
* (2S,3S)-3-Hydroxy-2-methylbutanoyl-CoA <=> 2-Methylacetoacetyl-CoA. (2S,3S)-3-Hydroxy-2-methylbutanoyl-CoA + NAD+ <=> 2-Methylacetoacetyl-CoA + NADH + H+ (R04203, EC 1.1.1.35). Catalysed by 3-hydroxyacyl-CoA dehydrogenase / enoyl-CoA hydratase / 3-hydroxybutyryl-CoA epimerase: AMYBAR_006279.
* (2S,3S)-3-Hydroxy-2-methylbutanoyl-CoA <=> 2-Methylbut-2-enoyl-CoA. (2S,3S)-3-Hydroxy-2-methylbutanoyl-CoA <=> 2-Methylbut-2-enoyl-CoA + H2O (R04204, EC 4.2.1.17). Catalysed by enoyl-CoA hydratase: AMYBAR_000491, AMYBAR_002435, AMYBAR_003969, AMYBAR_004037, AMYBAR_004659, AMYBAR_004668, AMYBAR_006134; 3-hydroxyacyl-CoA dehydrogenase / enoyl-CoA hydratase / 3-hydroxybutyryl-CoA epimerase: AMYBAR_006279.
* 2-Methylbut-2-enoyl-CoA <=> (S)-2-Methylbutanoyl-CoA. (S)-2-Methylbutanoyl-CoA + Acceptor <=> 2-Methylbut-2-enoyl-CoA + Reduced acceptor (R03172, EC 1.3.8.5, 1.3.8.7). Catalysed by acyl-CoA dehydrogenase: AMYBAR_003975, AMYBAR_004043, AMYBAR_004170, AMYBAR_004185, AMYBAR_004648, AMYBAR_006063, AMYBAR_006283, AMYBAR_006673; short-chain 2-methylacyl-CoA dehydrogenase: AMYBAR_006290.
* 2-Pyrone-4,6-dicarboxylate <=> (1E)-4-Oxobut-1-ene-1,2,4-tricarboxylate. 2-Pyrone-4,6-dicarboxylate + H2O <=> (1E)-4-Oxobut-1-ene-1,2,4-tricarboxylate (R04277, EC 3.1.1.57). Catalysed by 2-pyrone-4,6-dicarboxylate lactonase: AMYBAR_001329, AMYBAR_003142, AMYBAR_003806.
* (1E)-4-Oxobut-1-ene-1,2,4-tricarboxylate <=> (1E,3E)-4-Hydroxybuta-1,3-diene-1,2,4-tricarboxylate (R07839, EC 5.3.2.8). Catalysed by 4-oxalomesaconate tautomerase: AMYBAR_006227.
* O-1-Alk-1-enyl-2-acyl-sn-glycero-3-phosphoethanolamine <=> 1-Alkenyl-2-acylglycerol. O-1-Alk-1-enyl-2-acyl-sn-glycero-3-phosphoethanolamine + H2O <=> 1-Alkenyl-2-acylglycerol + Ethanolamine phosphate (R07381, EC 3.1.4.3). Catalysed by phospholipase C: AMYBAR_002335, AMYBAR_002818.
* 4-Carboxy-4-hydroxy-2-oxoadipate <=> (1E)-4-Oxobut-1-ene-1,2,4-tricarboxylate. 4-Carboxy-4-hydroxy-2-oxoadipate <=> (1E)-4-Oxobut-1-ene-1,2,4-tricarboxylate + H2O (R04478, EC 4.2.1.83). Catalysed by 4-oxalmesaconate hydratase: AMYBAR_003143, AMYBAR_004830.
* N-Acetyl-D-galactosaminyl-(N-acetylneuraminyl)-D-galactosyl-D-glucosylceramide <=> GM3. N-Acetyl-D-galactosaminyl-(N-acetylneuraminyl)-D-galactosyl-D-glucosylceramide + H2O <=> GM3 + N-Acetyl-D-galactosamine (R04586, EC 3.2.1.52). Catalysed by hexosaminidase: AMYBAR_006539.
* GM3 <=> Lactosylceramide. Lactosylceramide + N-Acetylneuraminate <=> GM3 + H2O (R03491, EC 3.2.1.18). Catalysed by sialidase-1: AMYBAR_004359.
* 3-(3-Hydroxyphenyl)propanoic acid <=> 3-(2,3-Dihydroxyphenyl)propanoate. 3-(3-Hydroxyphenyl)propanoic acid + Oxygen + NADH + H+ <=> 3-(2,3-Dihydroxyphenyl)propanoate + H2O + NAD+ (R06786, EC 1.14.13.127). Catalysed by 3-(3-hydroxy-phenyl)propionate hydroxylase: AMYBAR_003101.
* Phenylpropanoate <=> cis-3-(Carboxy-ethyl)-3,5-cyclo-hexadiene-1,2-diol. Phenylpropanoate + Oxygen + NADH + H+ <=> cis-3-(Carboxy-ethyl)-3,5-cyclo-hexadiene-1,2-diol + NAD+ (R06782, EC 1.14.12.19). Catalysed by 3-phenylpropionate/trans-cinnamate dioxygenase ferredoxin reductase component: AMYBAR_005190, AMYBAR_005986.
* 5-Hydroxyindoleacetaldehyde <=> 5-Hydroxyindoleacetate. 5-Hydroxyindoleacetaldehyde + NAD+ + H2O <=> 5-Hydroxyindoleacetate + H+ + NADH (R04903, EC 1.2.1.3). Catalysed by aldehyde dehydrogenase (NAD+): AMYBAR_000807, AMYBAR_002411, AMYBAR_002605, AMYBAR_003103, AMYBAR_003888, AMYBAR_003962, AMYBAR_004036, AMYBAR_004723, AMYBAR_005692.
* 5-Hydroxykynurenamine <=> 5-Hydroxykynurenine. 5-Hydroxykynurenamine + CO2 <=> 5-Hydroxykynurenine (R04909, EC 4.1.1.28). Catalysed by aromatic-L-amino-acid/L-tryptophan decarboxylase: AMYBAR_002476, AMYBAR_006542.
* L-Selenocysteine <=> L-Selenocystathionine. O-Phosphorylhomoserine + L-Selenocysteine <=> L-Selenocystathionine + Orthophosphate (R04944, EC 2.5.1.48). Catalysed by cystathionine gamma-synthase: AMYBAR_000048, AMYBAR_006435.
* Selenohomocysteine <=> L-Selenomethionine. Selenohomocysteine + 5-Methyltetrahydropteroyltri-L-glutamate <=> L-Selenomethionine + Tetrahydropteroyltri-L-glutamate (R09365, EC 2.1.1.13). Catalysed by 5-methyltetrahydrofolate--homocysteine methyltransferase: metH.
* L-Selenomethionine <=> Selenomethionyl-tRNA(Met). ATP + L-Selenomethionine + tRNA(Met) <=> AMP + Diphosphate + Selenomethionyl-tRNA(Met) (R04773, EC 6.1.1.10). Catalysed by methionyl-tRNA synthetase: metG (AMYBAR_006520).
* L-Selenocysteine <=> L-Selenocystathionine. O-Succinyl-L-homoserine + L-Selenocysteine <=> L-Selenocystathionine + Succinate (R04946, EC 2.5.1.48). Catalysed by cystathionine gamma-synthase: AMYBAR_000048, AMYBAR_006435.
* GA2 <=> Lactosylceramide. GA2 + H2O <=> Lactosylceramide + N-Acetyl-D-galactosamine (R03492, EC 3.2.1.52). Catalysed by hexosaminidase: AMYBAR_006539.
* 2',3'-Cyclic GMP <=> Guanosine 3'-phosphate. 2',3'-Cyclic GMP + H2O <=> Guanosine 3'-phosphate (R05135, EC 3.1.4.16). Catalysed by 2',3'-cyclic-nucleotide 2'-phosphodiesterase: AMYBAR_003283.
* Ethanol <=> Acetaldehyde. Ethanol + 2 Ferricytochrome c <=> 2 Ferrocytochrome c + Acetaldehyde + 2 H+ (R05198, EC 1.1.2.8). Catalysed by alcohol dehydrogenase (cytochrome c): AMYBAR_005072.
* trans-3-Chloroacrylic acid <=> trans-3-Chloroallyl aldehyde. trans-3-Chloroallyl aldehyde + H2O <=> trans-3-Chloroacrylic acid + 2 H+ (R05237, EC 1.2.1.3). Catalysed by aldehyde dehydrogenase (NAD+): AMYBAR_000807, AMYBAR_002411, AMYBAR_002605, AMYBAR_003103, AMYBAR_003888, AMYBAR_003962, AMYBAR_004036, AMYBAR_004723, AMYBAR_005692.
* trans-3-Chloroallyl aldehyde <=> trans-3-Chloro-2-propene-1-ol. trans-3-Chloro-2-propene-1-ol + NAD+ <=> trans-3-Chloroallyl aldehyde + NADH + H+ (R05233, EC 1.1.1.1). Catalysed by S-(hydroxymethyl)glutathione dehydrogenase / alcohol dehydrogenase: AMYBAR_005694; alcohol dehydrogenase, propanol-preferring: AMYBAR_003883, AMYBAR_004013, AMYBAR_006663.
* trans-3-Chloro-2-propene-1-ol <=> trans-1,3-Dichloropropene. trans-1,3-Dichloropropene + H2O <=> trans-3-Chloro-2-propene-1-ol + Hydrochloric acid (R05367, EC 3.8.1.5). Catalysed by haloalkane dehalogenase: AMYBAR_000161.
* cis-3-Chloroacrylic acid <=> cis-3-Chloroallyl aldehyde. cis-3-Chloroallyl aldehyde + H2O <=> cis-3-Chloroacrylic acid + 2 H+ (R05238, EC 1.2.1.3). Catalysed by aldehyde dehydrogenase (NAD+): AMYBAR_000807, AMYBAR_002411, AMYBAR_002605, AMYBAR_003103, AMYBAR_003888, AMYBAR_003962, AMYBAR_004036, AMYBAR_004723, AMYBAR_005692.
* cis-3-Chloroallyl aldehyde <=> cis-3-Chloro-2-propene-1-ol. cis-3-Chloro-2-propene-1-ol + NAD+ <=> cis-3-Chloroallyl aldehyde + NADH + H+ (R05234, EC 1.1.1.1). Catalysed by S-(hydroxymethyl)glutathione dehydrogenase / alcohol dehydrogenase: AMYBAR_005694; alcohol dehydrogenase, propanol-preferring: AMYBAR_003883, AMYBAR_004013, AMYBAR_006663.
* cis-3-Chloro-2-propene-1-ol <=> cis-1,3-Dichloropropene. cis-1,3-Dichloropropene + H2O <=> cis-3-Chloro-2-propene-1-ol + Hydrochloric acid (R05368, EC 3.8.1.5). Catalysed by haloalkane dehalogenase: AMYBAR_000161.
* Chloroacetic acid <=> Chloroacetaldehyde. Chloroacetaldehyde + NAD+ + H2O <=> Chloroacetic acid + NADH + H+ (R05286, EC 1.2.1.3). Catalysed by aldehyde dehydrogenase (NAD+): AMYBAR_000807, AMYBAR_002411, AMYBAR_002605, AMYBAR_003103, AMYBAR_003888, AMYBAR_003962, AMYBAR_004036, AMYBAR_004723, AMYBAR_005692.
* Chloroacetaldehyde <=> 2-Chloroethanol. 2-Chloroethanol + 2 Ferricytochrome c <=> Chloroacetaldehyde + 2 Ferrocytochrome c + 2 H+ (R05285, EC 1.1.2.8). Catalysed by alcohol dehydrogenase (cytochrome c): AMYBAR_005072.
* 2-Chloroethanol <=> 1,2-Dichloroethane. 1,2-Dichloroethane + H2O <=> 2-Chloroethanol + Hydrochloric acid (R05284, EC 3.8.1.5). Catalysed by haloalkane dehalogenase: AMYBAR_000161.
* Chloroacetic acid <=> Glycolate. Chloroacetic acid + H2O <=> Glycolate + Hydrochloric acid (R05287, EC 3.8.1.2, 3.8.1.3). Catalysed by 2-haloacid dehalogenase: AMYBAR_002931; haloacetate dehalogenase: AMYBAR_004450.
* Adipate semialdehyde <=> Adipate. Adipate semialdehyde + NADP+ + H2O <=> Adipate + NADPH + H+ (R05099, EC 1.2.1.4). Catalysed by NADP-dependent aldehyde dehydrogenase: AMYBAR_002297.
* 2-Chloromaleylacetate <=> 2-Maleylacetate. 2-Chloromaleylacetate + NADH <=> 2-Maleylacetate + NAD+ + Cl- (R05355, EC 1.3.1.32). Catalysed by maleylacetate reductase: AMYBAR_002391, AMYBAR_003790, AMYBAR_003796, AMYBAR_003935.
* cis-2-Chloro-4-carboxymethylenebut-2-en-1,4-olide <=> 2-Chloromaleylacetate. cis-2-Chloro-4-carboxymethylenebut-2-en-1,4-olide + H2O <=> 2-Chloromaleylacetate (R05511, EC 3.1.1.45). Catalysed by carboxymethylenebutenolidase: AMYBAR_007097, AMYBAR_007150.
* 4-Chlorophenol <=> 4-Chlorocatechol. 4-Chlorophenol + Oxygen + NADPH + H+ <=> 4-Chlorocatechol + NADP+ + H2O (R05441, EC 1.14.13.20). Catalysed by 2,4-dichlorophenol 6-monooxygenase: AMYBAR_003741.
* Styrene <=> (S)-2-Phenyloxirane. Styrene + FADH2 + Oxygen <=> (S)-2-Phenyloxirane + FAD + H2O (R05488, EC 1.14.14.11). Catalysed by styrene monooxygenase: AMYBAR_006254.
* D-Galactarate <=> 5-Dehydro-4-deoxy-D-glucarate. D-Galactarate <=> 5-Dehydro-4-deoxy-D-glucarate + H2O (R05608, EC 4.2.1.42). Catalysed by L-talarate/galactarate dehydratase: AMYBAR_004478.
* Cobalt-precorrin 3 <=> Cobalt-precorrin 4. Cobalt-precorrin 3 + S-Adenosyl-L-methionine <=> Cobalt-precorrin 4 + S-Adenosyl-L-homocysteine (R05809, EC 2.1.1.131). Catalysed by precorrin-2 C20-methyltransferase / precorrin-3B C17-methyltransferase: AMYBAR_006087.
* Phenanthrene-3,4-diol <=> 2-Hydroxy-2H-benzo[h]chromene-2-carboxylate. Phenanthrene-3,4-diol + Oxygen <=> 2-Hydroxy-2H-benzo[h]chromene-2-carboxylate (R05650, EC 1.13.11.-). Catalysed by extradiol dioxygenase: AMYBAR_003327.
* L-Allothreonine <=> Glycine. L-Allothreonine <=> Glycine + Acetaldehyde (R06171, EC 4.1.2.48). Catalysed by threonine aldolase: AMYBAR_007212.
* (R,R)-Tartaric acid <=> 2-Hydroxy-3-oxosuccinate. (R,R)-Tartaric acid + NAD+ <=> 2-Hydroxy-3-oxosuccinate + NADH + H+ (R06180, EC 1.1.1.93). Catalysed by tartrate dehydrogenase/decarboxylase / D-malate dehydrogenase: AMYBAR_006270.
* 4-Fluorocatechol <=> 3-Fluoro-cis,cis-muconate. 4-Fluorocatechol + Oxygen <=> 3-Fluoro-cis,cis-muconate (R08115, EC 1.13.11.1). Catalysed by catechol 1,2-dioxygenase: AMYBAR_003128.
* 4-Fluoromuconolactone <=> 2-Maleylacetate. 4-Fluoromuconolactone + H2O <=> 2-Maleylacetate + Hydrofluoric acid (R08121, EC 3.1.1.45). Catalysed by carboxymethylenebutenolidase: AMYBAR_007097, AMYBAR_007150.
* 1D-chiro-Inositol <=> 1-Keto-D-chiro-inositol. 1D-chiro-Inositol + NAD+ <=> 1-Keto-D-chiro-inositol + NADH + H+ (R09951, EC 1.1.1.369). Catalysed by myo-inositol 2-dehydrogenase / D-chiro-inositol 1-dehydrogenase: AMYBAR_003402, AMYBAR_004576.
* Linamarin <=> Acetone cyanohydrin. Linamarin + H2O <=> Acetone cyanohydrin + beta-D-Glucose (R10040, EC 3.2.1.21). Catalysed by beta-glucosidase: AMYBAR_000339, AMYBAR_000540, AMYBAR_003158, AMYBAR_003568, AMYBAR_005116; beta-glucosidase: AMYBAR_000064, AMYBAR_000266, AMYBAR_001708, AMYBAR_003084, AMYBAR_004640.
* Biotin sulfoxide <=> Biotin. Biotin sulfoxide + NADPH + H+ <=> Biotin + NADP+ + H2O (R10127, EC 1.-.-.-). Catalysed by biotin/methionine sulfoxide reductase: AMYBAR_000221.
* Nitroalkane <=> Nitrite. Nitroalkane + H2O + Oxygen <=> Aldehyde + Nitrite + Hydrogen peroxide (R10388, EC 1.7.3.1). Catalysed by nitroalkane oxidase: AMYBAR_001682.
* Nitroalkane <=> Nitrite. Nitroalkane + H2O + Oxygen <=> Ketone + Nitrite + Hydrogen peroxide (R10389, EC 1.7.3.1). Catalysed by nitroalkane oxidase: AMYBAR_001682.
* Propane <=> Propan-2-ol. Propane + NADH + H+ + Oxygen <=> Propan-2-ol + NAD+ + H2O (R10702, EC 1.14.13.227). Catalysed by propane 2-monooxygenase large subunit: AMYBAR_003514; propane 2-monooxygenase small subunit: AMYBAR_003516; propane monooxygenase reductase component: AMYBAR_003515; propane monooxygenase coupling protein: AMYBAR_003517.
* Propan-2-ol <=> Acetone. Propan-2-ol + NAD+ <=> Acetone + NADH + H+ (R10703, EC 1.1.1.-). Catalysed by NAD+-dependent secondary alcohol dehydrogenase Adh1: AMYBAR_003520, AMYBAR_005397.
* (S)-2-Aminobutanoate <=> 2-Oxobutanoate. (S)-2-Aminobutanoate + 2-Oxoglutarate <=> 2-Oxobutanoate + L-Glutamate (R10991, EC 2.6.1.42). Catalysed by branched-chain amino acid aminotransferase: AMYBAR_003296, AMYBAR_005869.
* (S)-2-Aminobutanoate <=> gamma-L-Glutamyl-L-2-aminobutyrate. ATP + L-Glutamate + (S)-2-Aminobutanoate <=> ADP + Orthophosphate + gamma-L-Glutamyl-L-2-aminobutyrate (R10993, EC 6.3.2.2). Catalysed by glutamate---cysteine ligase: AMYBAR_002811.
* Bilirubin <=> Biliverdin. Bilirubin + Oxidised coenzyme F420-(gamma-Glu)n <=> Biliverdin + Reduced coenzyme F420-(gamma-Glu)n (R12481, EC 1.3.98.-). Catalysed by F420H(2)-dependent biliverdin reductase: AMYBAR_000268.
* Daidzin <=> Daidzein. Daidzin + H2O <=> Daidzein + beta-D-Glucose (R13051, EC 3.2.1.21). Catalysed by beta-glucosidase: AMYBAR_000339, AMYBAR_000540, AMYBAR_003158, AMYBAR_003568, AMYBAR_005116; beta-glucosidase: AMYBAR_000064, AMYBAR_000266, AMYBAR_001708, AMYBAR_003084, AMYBAR_004640.
* Acyl-[acyl-carrier protein] + Malonyl-[acyl-carrier protein] <=> 3-Oxoacyl-[acyl-carrier protein] + CO2 + Acyl-carrier protein (R02768, EC 2.3.1.179). Catalysed by 3-oxoacyl-[acyl-carrier-protein] synthase II: fabF, AMYBAR_005938, AMYBAR_007057.
* 1,3,4,6-Tetrachloro-1,4-cyclohexadiene + H2O <=> 2,4,5-Trichloro-2,5-cyclohexadiene-1-ol + Hydrochloric acid (R05369, EC 3.8.1.5). Catalysed by haloalkane dehalogenase: AMYBAR_000161.
* 2,4,5-Trichloro-2,5-cyclohexadiene-1-ol + H2O <=> 2,5-Dichloro-2,5-cyclohexadiene-1,4-diol + Hydrochloric acid (R05370, EC 3.8.1.5). Catalysed by haloalkane dehalogenase: AMYBAR_000161.

[Other genes on the map]
* AMYBAR_004215: acyl-CoA desaturase [K00507; EC 1.14.19.1]
* AMYBAR_006501: fatty acid desaturase [K00507; EC 1.14.19.1]
* AMYBAR_007079: acyl-CoA desaturase [K00507; EC 1.14.19.1]
* AMYBAR_001674: nuclear transport factor 2 family protein [K01822; EC 5.3.3.1]
* atpB (AMYBAR_001307): (GenBank) F0F1 ATP synthase subunit A [K02108]
* AMYBAR_001309: F0F1 ATP synthase subunit B [K02109]
* AMYBAR_001308: ATP F0F1 synthase subunit C [K02110]
* atpA (AMYBAR_001311): (GenBank) F0F1 ATP synthase subunit alpha [K02111; EC 7.1.2.2, 7.2.2.1]
* atpD (AMYBAR_001313): (GenBank) F0F1 ATP synthase subunit beta [K02112; EC 7.1.2.2, 7.2.2.1]
* AMYBAR_001310: F0F1 ATP synthase subunit delta [K02113]
* AMYBAR_001314: F0F1 ATP synthase subunit epsilon [K02114]
* AMYBAR_001312: F0F1 ATP synthase subunit gamma [K02115]
* ctaD (AMYBAR_001353): (GenBank) cytochrome c oxidase subunit I [K02274; EC 7.1.1.9]
* ctaD (AMYBAR_002160): (GenBank) cytochrome c oxidase subunit I [K02274; EC 7.1.1.9]
* AMYBAR_003420: cbb3-type cytochrome c oxidase subunit I [K02274; EC 7.1.1.9]
* ctaD (AMYBAR_003468): (GenBank) cytochrome c oxidase subunit I [K02274; EC 7.1.1.9]
* AMYBAR_003419: cytochrome c oxidase subunit II [K02275; EC 7.1.1.9]
* AMYBAR_005860: cytochrome c oxidase subunit II [K02275; EC 7.1.1.9]
* AMYBAR_005855: heme-copper oxidase subunit III [K02276; EC 7.1.1.9]
* AMYBAR_002099: penicillin-binding protein 2 [K03587; EC 3.4.16.4]
* AMYBAR_001212: NAD(P)/FAD-dependent oxidoreductase [K03885; EC 1.6.5.9]
* AMYBAR_004551: FAD-dependent oxidoreductase [K03885; EC 1.6.5.9]
* AMYBAR_004767: FAD-dependent oxidoreductase [K03885; EC 1.6.5.9]
* AMYBAR_006468: NAD(P)/FAD-dependent oxidoreductase [K03885; EC 1.6.5.9]
* AMYBAR_005854: cytochrome c [K03889; EC 7.1.1.8]
* AMYBAR_005853: ubiquinol-cytochrome c reductase iron-sulfur subunit [K03890; EC 7.1.1.8]
* AMYBAR_002661: cytochrome bc complex cytochrome b subunit [K03891; EC 7.1.1.8]
* AMYBAR_003423: cytochrome bc complex cytochrome b subunit [K03891; EC 7.1.1.8]
* AMYBAR_005852: cytochrome bc complex cytochrome b subunit [K03891; EC 7.1.1.8]
* AMYBAR_000036: penicillin-binding transpeptidase domain-containing protein [K05364]
* AMYBAR_004501: penicillin-binding protein 2 [K05364]
* AMYBAR_000766: D-alanyl-D-alanine carboxypeptidase family protein [K07258; EC 3.4.16.4]
* dacB (AMYBAR_000804): (GenBank) D-alanyl-D-alanine carboxypeptidase/D-alanyl-D-alanine-endopeptidase [K07259; EC 3.4.16.4, 3.4.21.-]
* dacB (AMYBAR_006944): (GenBank) D-alanyl-D-alanine carboxypeptidase/D-alanyl-D-alanine-endopeptidase [K07259; EC 3.4.16.4, 3.4.21.-]
* aba2 (AMYBAR_003214): (GenBank) VanY-like M15 family metallopeptidase [K07260; EC 3.4.17.14]
* AMYBAR_000553: lysine N(6)-hydroxylase/L-ornithine N(5)-oxygenase family protein [K10531; EC 1.14.13.195, 1.14.13.196]
* AMYBAR_000176: arabinofuranosyltransferase [K13686; EC 2.4.2.46]
* AMYBAR_006850: galactan 5-O-arabinofuranosyltransferase [K13686; EC 2.4.2.46]
* AMYBAR_002610: aminomethyl transferase family protein [K15066; EC 2.1.1.341]
* AMYBAR_002612: aminomethyl transferase family protein [K15066; EC 2.1.1.341]
* AMYBAR_005950: acyl-CoA desaturase [K22769; EC 1.14.19.-]
* AMYBAR_005949: ferredoxin reductase [K22770]
* AMYBAR_004794: glucose 1-dehydrogenase [K22969; EC 1.1.1.47]
* AMYBAR_005859: cytochrome c oxidase subunit 4 [K27109; EC 7.1.1.9]
* AMYBAR_002631: alpha-hydroxy acid oxidase [K29125; EC 1.1.5.15]
* AMYBAR_005931: alpha-hydroxy acid oxidase [K29125; EC 1.1.5.15]

This pathway is Metabolic pathways - Amycolatopsis bartoniae.
KEGG pathway abar01100

[Modules complete in this genome]
* Valine/isoleucine biosynthesis, pyruvate => valine / 2-oxobutanoate => isoleucine (M00019)
* Serine biosynthesis, glycerate-3P => serine (M00020)
* Cysteine biosynthesis, serine => cysteine (M00021)
* GABA (gamma-Aminobutyrate) shunt (M00027)
* Tetrahydrofolate biosynthesis, GTP => THF (M00126)
* C10-C20 isoprenoid biosynthesis, bacteria (M00364)
* C10-C20 isoprenoid biosynthesis, archaea (M00365)
* Histidine biosynthesis, PRPP => histidine (M00026)
* Ornithine biosynthesis, glutamate => ornithine (M00028)
* Methionine degradation (M00035)
* De novo purine biosynthesis, PRPP + glutamine => IMP (M00048)
* Adenine ribonucleotide biosynthesis, IMP => ADP,ATP (M00049)
* Guanine ribonucleotide biosynthesis, IMP => GDP,GTP (M00050)
* Pyrimidine ribonucleotide biosynthesis, UMP => UDP/UTP,CDP/CTP (M00052)
* Polyamine biosynthesis, arginine => ornithine => putrescine (M00134)
* Ectoine biosynthesis, aspartate => ectoine (M00033)
* Deoxyribonucleotide biosynthesis, ADP/GDP/CDP/UDP => dATP/dGTP/dCTP/dUTP (M00053)
* beta-Oxidation, acyl-CoA synthesis (M00086)
* NADH:quinone oxidoreductase, prokaryotes (M00144)
* Succinate dehydrogenase, prokaryotes (M00149)
* Citrate cycle, first carbon oxidation, oxaloacetate => 2-oxoglutarate (M00010)
* Citrate cycle, second carbon oxidation, 2-oxoglutarate => oxaloacetate (M00011)
* Glyoxylate cycle (M00012)
* Glycolysis, core module involving three-carbon compounds (M00002)
* Gluconeogenesis, oxaloacetate => fructose-6P (M00003)
* Pentose phosphate pathway (Pentose phosphate cycle) (M00004)
* PRPP biosynthesis, ribose-5P => PRPP (M00005)
* Pentose phosphate pathway, oxidative phase, glucose-6P => ribulose-5P (M00006)
* Glycolysis (Embden-Meyerhof pathway), glucose => pyruvate (M00001)
* NAD biosynthesis, aspartate => quinolinate => NAD (M00115)
* Pantothenate biosynthesis, valine/L-aspartate => pantothenate (M00119)
* Pentose phosphate pathway, non-oxidative phase, fructose-6P => ribose-5P (M00007)
* Entner-Doudoroff pathway, glucose-6P => glyceraldehyde-3P + pyruvate (M00008)
* Citrate cycle (TCA cycle, Krebs cycle) (M00009)
* Proline biosynthesis, glutamate => proline (M00015)
* Lysine biosynthesis, succinyl-DAP pathway, aspartate => lysine (M00016)
* Threonine biosynthesis, aspartate => homoserine => threonine (M00018)
* Coenzyme A biosynthesis, pantothenate => CoA (M00120)
* Cobalamin biosynthesis, cobyrinate a,c-diamide => cobalamin (M00122)
* Biotin biosynthesis, pimeloyl-ACP/CoA => biotin (M00123)
* C5 isoprenoid biosynthesis, non-mevalonate pathway (M00096)
* Lycopene biosynthesis, geranylgeranyl-PP => lycopene (M00097)
* Propanoyl-CoA metabolism, propanoyl-CoA => succinyl-CoA (M00741)
* Assimilatory sulfate reduction, sulfate => H2S (M00176)
* Purine degradation, xanthine => urea (M00546)
* Cytochrome bc1 complex respiratory unit (M00151)
* Cytochrome c oxidase, prokaryotes (M00155)
* Glycine cleavage system (M00621)
* Galactose degradation, Leloir pathway, galactose => alpha-D-glucose-1P (M00632)
* UDP-Gal biosynthesis, Gal => UDP-Gal (M00554)
* Isoleucine biosynthesis, threonine => 2-oxobutanoate => isoleucine (M00570)
* F-type ATPase, prokaryotes and chloroplasts (M00157)
* Leucine biosynthesis, 2-oxoisovalerate => 2-oxoisocaproate (M00432)
* Pyruvate oxidation, pyruvate => acetyl-CoA (M00307)
* beta-Oxidation (M00087)
* Phosphatidylethanolamine (PE) biosynthesis, PA => PS => PE (M00093)
* Arginine biosynthesis, ornithine => arginine (M00844)
* Siroheme biosynthesis, glutamyl-tRNA => siroheme (M00846)
* dTDP-L-Rha biosynthesis, Glc-1P => dTDP-L-Rha (M00793)
* Glycogen biosynthesis, glucose-1P => glycogen/starch (M00854)
* Lipoic acid biosynthesis, plants and bacteria, octanoyl-ACP => dihydrolipoyl-E2/H (M00881)
* Pyrimidine deoxyribonucleotide biosynthesis, UDP => dTTP (M00938)
* Proline degradation, proline => glutamate (M00970)
* Proline metabolism (M00972)
* Heme biosynthesis, bacteria, glutamyl-tRNA => coproporphyrin III => heme (M00926)
* UDP-GlcNAc biosynthesis, prokaryotes, Fru-6P => UDP-GlcNAc (M00909)
* Adenine ribonucleotide degradation, AMP => Urate (M00958)
* Pyridoxal phosphate biosynthesis, R5P + glyceraldehyde-3P + glutamine => pyridoxal-P (M00916)
* UDP-MurNAc biosynthesis, Fru-6P => UDP-MurNAc (M00995)
* Ornithine-ammonia cycle (M00978)
* Galactofuranan biosynthesis, decaprenyl phosphate + UDP-GlcNAc (+ dTDP-Rha/UDP-Galf) => GL-5 (M00888)
* UDP-Galf biosynthesis, UDP-Glc => UDP-Galf (M01004)
* GDP-Man biosynthesis, Fru-6P => GDP-Man (M01000)
